2023-04-19_First_EC_model (eljungqvist/eciGEL): Phenylalanine, tyrosine and tryptophan biosynthesis
Organism: an organism or community that the file does not name
43 reactions and 18 genes.
The model file names no subsystems; reactions are grouped by the subsystem or pathway that their identifiers have in BiGG, VMH, KEGG or MetaCyc, so a group may be only a fragment of its pathway.

1. L-arogenate hydro-lyase (decarboxylating; L-phenylalanine-forming) (R00691), EC 4.2.1.51, 4.2.1.91
   H+ + L-Arogenate => H2O + CO2 + L-Phenylalanine  (cytosol)
   Genes: G_IB49_04880

2. L-arogenate:NAD+ oxidoreductase (R00732), EC 1.3.1.43, 1.3.1.79
   NAD+ + L-Arogenate => NADH + CO2 + L-Tyrosine  (cytosol)
   Genes: G_IB49_02760

3. L-arogenate:NADP+ oxidoreductase (R00733), EC 1.3.1.78, 1.3.1.79
   NADP+ + L-Arogenate => NADPH + CO2 + L-Tyrosine  (cytosol)
   Genes: G_IB49_02760

4. 3-benzylmalate:NAD+ oxidoreductase (decarboxylating) (R10502), EC 1.1.1.-
   NAD+ + 3-Benzylmalic acid => NADH + CO2 + H+ + 2-Oxo-4-phenylbutyric acid  (cytosol)
   Genes: G_IB49_05165

5. L-serine hydro-lyase (adding indole; L-tryptophan-forming) (R00674_EXP_1), EC 4.2.1.20, 4.2.1.122
   L-Serine + Indole => H2O + L-Tryptophan  (cytosol)
   Genes: G_IB49_02770

6. L-serine hydro-lyase (adding indole; L-tryptophan-forming) (reversible) (R00674_REV_EXP_1), EC 4.2.1.20, 4.2.1.122
   H2O + L-Tryptophan => L-Serine + Indole  (cytosol)
   Genes: G_IB49_02770

7. L-serine hydro-lyase (adding indole; L-tryptophan-forming) (R00674_EXP_2), EC 4.2.1.20, 4.2.1.122
   L-Serine + Indole => H2O + L-Tryptophan  (cytosol)
   Genes: G_IB49_02775

8. L-serine hydro-lyase (adding indole; L-tryptophan-forming) (reversible) (R00674_REV_EXP_2), EC 4.2.1.20, 4.2.1.122
   H2O + L-Tryptophan => L-Serine + Indole  (cytosol)
   Genes: G_IB49_02775

9. (1S,2R)-1-C-(indol-3-yl)glycerol 3-phosphate D-glyceraldehyde-3-phosphate-lyase (reversible) (R02340_REV_EXP_1), EC 4.1.2.8, 4.2.1.20
   D-Glyceraldehyde 3-phosphate + Indole => Indoleglycerol phosphate  (cytosol)
   Genes: G_IB49_02770

10. (1S,2R)-1-C-(indol-3-yl)glycerol 3-phosphate D-glyceraldehyde-3-phosphate-lyase (R02340_EXP_1), EC 4.1.2.8, 4.2.1.20
   Indoleglycerol phosphate => D-Glyceraldehyde 3-phosphate + Indole  (cytosol)
   Genes: G_IB49_02770

11. (1S,2R)-1-C-(indol-3-yl)glycerol 3-phosphate D-glyceraldehyde-3-phosphate-lyase (reversible) (R02340_REV_EXP_2), EC 4.1.2.8, 4.2.1.20
   D-Glyceraldehyde 3-phosphate + Indole => Indoleglycerol phosphate  (cytosol)
   Genes: G_IB49_02775

12. (1S,2R)-1-C-(indol-3-yl)glycerol 3-phosphate D-glyceraldehyde-3-phosphate-lyase (R02340_EXP_2), EC 4.1.2.8, 4.2.1.20
   Indoleglycerol phosphate => D-Glyceraldehyde 3-phosphate + Indole  (cytosol)
   Genes: G_IB49_02775

13. chorismate pyruvate-lyase (amino-accepting; anthranilate-forming) (R00985_EXP_1), EC 4.1.3.27
   Ammonia + Chorismate => H2O + Pyruvate + Anthranilate  (cytosol)
   Genes: G_IB49_02790

14. N-(5-Phospho-D-ribosyl)anthranilate:pyrophosphate phosphoribosyl-transferase (R01073), EC 2.4.2.18
   Anthranilate + 5-Phospho-alpha-D-ribose 1-diphosphate => Diphosphate + N-(5-Phospho-D-ribosyl)anthranilate  (cytosol)
   Genes: G_IB49_02790

15. N-(5-Phospho-beta-D-ribosyl)anthranilate ketol-isomerase (R03509_EXP_1), EC 5.3.1.24
   N-(5-Phospho-D-ribosyl)anthranilate => 1-(2-Carboxyphenylamino)-1-deoxy-D-ribulose 5-phosphate  (cytosol)
   Genes: G_IB49_02785

16. 1-(2-Carboxyphenylamino)-1-deoxy-D-ribulose-5-phosphate carboxy-lyase(cyclizing) (R03508_EXP_1), EC 4.1.1.48
   H+ + 1-(2-Carboxyphenylamino)-1-deoxy-D-ribulose 5-phosphate => H2O + CO2 + Indoleglycerol phosphate  (cytosol)
   Genes: G_IB49_02785

17. 1-(2-Carboxyphenylamino)-1-deoxy-D-ribulose-5-phosphate carboxy-lyase(cyclizing) (R03508_EXP_2), EC 4.1.1.48
   H+ + 1-(2-Carboxyphenylamino)-1-deoxy-D-ribulose 5-phosphate => H2O + CO2 + Indoleglycerol phosphate  (cytosol)
   Genes: G_IB49_10555

18. N-(5-Phospho-beta-D-ribosyl)anthranilate ketol-isomerase (reversible) (R03509_REV_EXP_1), EC 5.3.1.24
   1-(2-Carboxyphenylamino)-1-deoxy-D-ribulose 5-phosphate => N-(5-Phospho-D-ribosyl)anthranilate  (cytosol)
   Genes: G_IB49_02785

19. N-(5-Phospho-beta-D-ribosyl)anthranilate ketol-isomerase (R03509_EXP_2), EC 5.3.1.24
   N-(5-Phospho-D-ribosyl)anthranilate => 1-(2-Carboxyphenylamino)-1-deoxy-D-ribulose 5-phosphate  (cytosol)
   Genes: G_IB49_10555

20. N-(5-Phospho-beta-D-ribosyl)anthranilate ketol-isomerase (reversible) (R03509_REV_EXP_2), EC 5.3.1.24
   1-(2-Carboxyphenylamino)-1-deoxy-D-ribulose 5-phosphate => N-(5-Phospho-D-ribosyl)anthranilate  (cytosol)
   Genes: G_IB49_10555

21. chorismate pyruvate-lyase (amino-accepting; anthranilate-forming) (R00985_EXP_2), EC 4.1.3.27
   Ammonia + Chorismate => H2O + Pyruvate + Anthranilate  (cytosol)
   Genes: G_IB49_10550

22. chorismate pyruvate-lyase (amino-accepting; anthranilate-forming) (R00985_EXP_3), EC 4.1.3.27
   Ammonia + Chorismate => H2O + Pyruvate + Anthranilate  (cytosol)
   Genes: G_IB49_10555

23. Chorismate pyruvate-lyase (amino-accepting) (R00986_EXP_1), EC 4.1.3.27
   L-Glutamine + Chorismate => Pyruvate + L-Glutamate + H+ + Anthranilate  (cytosol)
   Genes: G_IB49_02790

24. Chorismate pyruvate-lyase (amino-accepting) (R00986_EXP_2), EC 4.1.3.27
   L-Glutamine + Chorismate => Pyruvate + L-Glutamate + H+ + Anthranilate  (cytosol)
   Genes: G_IB49_10550

25. Chorismate pyruvate-lyase (amino-accepting) (R00986_EXP_3), EC 4.1.3.27
   L-Glutamine + Chorismate => Pyruvate + L-Glutamate + H+ + Anthranilate  (cytosol)
   Genes: G_IB49_10555

26. prephenate hydro-lyase (decarboxylating; phenylpyruvate-forming) (R01373), EC 4.2.1.51, 4.2.1.91
   H+ + Prephenate => H2O + CO2 + Phenylpyruvate  (cytosol)
   Genes: G_IB49_04880

27. 5-O-(1-Carboxyvinyl)-3-phosphoshikimate phosphate-lyase (chorismate-forming) (R01714), EC 4.2.3.5
   5-O-(1-Carboxyvinyl)-3-phosphoshikimate => Orthophosphate + Chorismate  (cytosol)
   Genes: G_IB49_02810

28. Chorismate pyruvatemutase (R01715_EXP_1), EC 5.4.99.5
   Chorismate => Prephenate  (cytosol)
   Genes: G_IB49_05915

29. Prephenate:NAD+ oxidoreductase(decarboxylating) (R01728_EXP_1), EC 1.3.1.12
   NAD+ + Prephenate => NADH + CO2 + 3-(4-Hydroxyphenyl)pyruvate  (cytosol)
   Genes: G_IB49_02755

30. Prephenate:NAD+ oxidoreductase(decarboxylating) (R01728_EXP_2), EC 1.3.1.12
   NAD+ + Prephenate => NADH + CO2 + 3-(4-Hydroxyphenyl)pyruvate  (cytosol)
   Genes: G_IB49_02760

31. Chorismate pyruvatemutase (R01715_EXP_2), EC 5.4.99.5
   Chorismate => Prephenate  (cytosol)
   Genes: G_IB49_04880

32. Chorismate pyruvatemutase (R01715_EXP_3), EC 5.4.99.5
   Chorismate => Prephenate  (cytosol)
   Genes: G_IB49_02800

33. Chorismate pyruvatemutase (R01715_EXP_4), EC 5.4.99.5
   Chorismate => Prephenate  (cytosol)
   Genes: G_IB49_04885

34. Phosphoenolpyruvate:D-erythrose-4-phosphate C-(1-carboxyvinyl)transferase (phosphate hydrolysing, 2-carboxy-2-oxoethyl-forming) (R01826), EC 2.5.1.54
   H2O + Phosphoenolpyruvate + D-Erythrose 4-phosphate => Orthophosphate + 2-Dehydro-3-deoxy-D-arabino-heptonate 7-phosphate  (cytosol)
   Genes: G_IB49_05915

35. 2-Dehydro-3-deoxy-D-arabino-heptonate 7-phosphate phosphate-lyase (cyclyzing) (R03083), EC 4.2.3.4
   2-Dehydro-3-deoxy-D-arabino-heptonate 7-phosphate => Orthophosphate + 3-Dehydroquinate  (cytosol)
   Genes: G_IB49_02805

36. 3-Dehydroquinate hydro-lyase (R03084), EC 4.2.1.10
   3-Dehydroquinate => H2O + 3-Dehydroshikimate  (cytosol)
   Genes: G_IB49_02095

37. (reversible) (R02413_REV)
   NADPH + H+ + 3-Dehydroshikimate => NADP+ + Shikimate  (cytosol)
   Genes: G_IB49_04485

38. ATP:shikimate 3-phosphotransferase (R02412_EXP_1), EC 2.7.1.71
   ATP + Shikimate => ADP + H+ + Shikimate 3-phosphate  (cytosol)
   Genes: G_IB49_02805

39. Phosphoenolpyruvate:3-phosphoshikimate 5-O-(1-carboxyvinyl)-transferase (R03460), EC 2.5.1.19
   Phosphoenolpyruvate + Shikimate 3-phosphate => Orthophosphate + 5-O-(1-Carboxyvinyl)-3-phosphoshikimate  (cytosol)
   Genes: G_IB49_02755

40. Phosphoenolpyruvate:3-phosphoshikimate 5-O-(1-carboxyvinyl)-transferase (reversible) (R03460_REV), EC 2.5.1.19
   Orthophosphate + 5-O-(1-Carboxyvinyl)-3-phosphoshikimate => Phosphoenolpyruvate + Shikimate 3-phosphate  (cytosol)
   Genes: G_IB49_02755

41. ATP:shikimate 3-phosphotransferase (R02412_EXP_2), EC 2.7.1.71
   ATP + Shikimate => ADP + H+ + Shikimate 3-phosphate  (cytosol)
   Genes: G_IB49_02075

42. Shikimate:NADP+ 5-oxidoreductase (R02413)
   NADP+ + Shikimate => NADPH + H+ + 3-Dehydroshikimate  (cytosol)
   Genes: G_IB49_04485

43. 3-Dehydroquinate hydro-lyase (reversible) (R03084_REV), EC 4.2.1.10
   H2O + 3-Dehydroshikimate => 3-Dehydroquinate  (cytosol)
   Genes: G_IB49_02095